One subsystem of iCN718 strain model 1100841.3, a genome-scale metabolic model of Acinetobacter baumannii strain 1100841.3: 3 reactions and 2 genes.

- H2O + Alpha,alpha'-Trehalose 6-phosphate -> D-Glucose 6-phosphate + D-Glucose in the cytosol. Trehalose-6-phosphate hydrolase (EC 3.2.1.122, 3.2.1.93), no gene assigned.
- D-Glucose 6-phosphate + UDPglucose <-> H+ + Alpha,alpha'-Trehalose 6-phosphate + UDP C9H11N2O12P2 in the cytosol. Alpha,alpha-trehalose-phosphate synthase (UDP-forming) (EC 2.4.1.15), encoded by ABAYE3007.
- H2O + Alpha,alpha'-Trehalose 6-phosphate -> Phosphate + Trehalose in the cytosol. Trehalose-phosphatase (EC 3.1.3.12), encoded by ABAYE3006.

Genes: ABAYE3007, ABAYE3006

Subsystem: Starch and sucrose metabolism